One subsystem of 1796616.0 (lanl/friendlyNets), a genome-scale metabolic model of Blautia pseudococcoides: 7 reactions and 20 genes.
The model file names no subsystems; reactions are grouped by the subsystem or pathway that their identifiers have in BiGG, VMH, KEGG or MetaCyc, so a group may be only a fragment of its pathway.

1. dTTP:alpha-D-glucose-1-phosphate thymidylyltransferase, EC 2.7.7.24
   Glucose-1-phosphate + TTP → PPi + dTDPglucose  (cytosol)
   Genes: QQQ92794.1

2. dTDPglucose 4,6-hydro-lyase, EC 4.2.1.46
   dTDPglucose → H2O + dTDP-4-oxo-6-deoxy-D-glucose  (cytosol)
   Genes: QQQ92791.1

3. dTDP-4-dehydro-6-deoxy-D-glucose 3,5-epimerase, EC 5.1.3.13
   dTDP-4-oxo-6-deoxy-D-glucose ⇌ dTDP-4-oxo-L-rhamnose  (cytosol)
   Genes: QQQ95578.1

4. dTDP-6-deoxy-L-mannose:NADP+ 4-oxidoreductase, EC 1.1.1.133
   dTDP-rhamnose + NADP ⇌ NADPH + H+ + dTDP-4-oxo-L-rhamnose  (cytosol)
   Genes: QQQ92793.1

5. 1D-myo-Inositol 3-phosphate phosphohydrolase, EC 3.1.3.25
   Inositol 3-phosphate + H2O → Phosphate + L-Inositol  (cytosol)
   Genes: QQQ95179.1 or QQQ95218.1

6. myo-Inositol:NAD+ 2-oxidoreductase, EC 1.1.1.18
   NAD + L-Inositol ⇌ 2-Inosose + NADH + H+  (cytosol)
   Genes: QQQ92198.1 or QQQ95571.1 or QQQ92168.1 or QQQ94575.1 or QQQ91271.1 or QQQ91779.1 or QQQ94578.1 or QQQ91359.1 or QQQ95338.1 or QQQ91785.1 or QQQ92193.1 or QQQ94323.1

7. ATP:D-glucose 6-phosphotransferase, EC 2.7.1.1, 2.7.1.2
   ATP + D-Glucose → ADP + H+ + D-glucose-6-phosphate  (cytosol)
   Genes: QQQ91997.1 or QQQ92382.1

Genes: QQQ95578.1, QQQ92791.1, QQQ92198.1, QQQ95571.1, QQQ92168.1, QQQ94575.1, QQQ91271.1, QQQ91779.1, QQQ94578.1, QQQ91359.1, QQQ95338.1, QQQ91785.1, QQQ92193.1, QQQ94323.1, QQQ92794.1, QQQ95179.1, QQQ95218.1, QQQ91997.1, QQQ92382.1, QQQ92793.1

Subsystem: Streptomycin biosynthesis